Cardiolipin Biosynthesis CL(8:0/18:0/i-21:0/a-25:0) (SMP0239559)

Organism: Homo sapiens
Category: Metabolite Pathway / Metabolic

Description:
Cardiolipin (CL) is an important component of the inner mitochondrial membrane where it constitutes about 20% of the total lipid composition. It is essential for the optimal function of numerous enzymes that are involved in mitochondrial energy metabolism (Wikipedia). Cardiolipin biosynthesis occurs mainly in the mitochondria, but there also exists an alternative synthesis route for CDP-diacylglycerol that takes place in the endoplasmic reticulum. This second route may supplement this pathway. All membrane-localized enzymes are coloured dark green in the image. First, dihydroxyacetone phosphate (or glycerone phosphate) from glycolysis is used by the cytosolic enzyme glycerol-3-phosphate dehydrogenase [NAD(+)] to synthesize sn-glycerol 3-phosphate. Second, the mitochondrial outer membrane enzyme glycerol-3-phosphate acyltransferase esterifies an acyl-group to the sn-1 position of sn-glycerol 3-phosphate to form 1-acyl-sn-glycerol 3-phosphate (lysophosphatidic acid or LPA). Third, the enzyme 1-acyl-sn-glycerol-3-phosphate acyltransferase converts LPA into phosphatidic acid (PA or 1,2-diacyl-sn-glycerol 3-phosphate) by esterifying an acyl-group to the sn-2 position of the glycerol backbone. PA is then transferred to the inner mitochondrial membrane to continue cardiolipin synthesis. Fourth, magnesium-dependent phosphatidate cytidylyltransferase catalyzes the conversion of PA into CDP-diacylglycerol. Fifth, CDP-diacylglycerol--glycerol-3-phosphate 3-phosphatidyltransferase synthesizes phosphatidylglycerophosphate (PGP). Sixth, phosphatidylglycerophosphatase and protein-tyrosine phosphatase dephosphorylates PGP to form phosphatidylglycerol (PG). Last, cardiolipin synthase catalyzes the synthesis of cardiolipin by transferring a phosphatidyl group from a second CDP-diacylglycerol to PG. It requires a divalent metal cation cofactor.

Reactions among these elements:
1. Dihydroxyacetone phosphate + NADH => Glycerol 3-phosphate + NAD; enzyme: Glycerol-3-phosphate dehydrogenase [NAD(+)], cytoplasmic (GPD1)
2. Octanoyl-CoA + Glycerol 3-phosphate => Coenzyme A + LysoPA(8:0/0:0); enzyme: Glycerol-3-phosphate acyltransferase (GPAM)
3. LysoPA(8:0/0:0) + Stearoyl-CoA => Coenzyme A + PA(8:0/18:0); enzyme: 1-Acyl-sn-glycerol-3-phosphate acyltransferase epsilon

Proteins:
Glycerol-3-phosphate dehydrogenase [NAD(+)], cytoplasmic (GPD1, P21695); 1-Acyl-sn-glycerol-3-phosphate acyltransferase epsilon (AGPAT5, Q9NUQ2); Phosphatidate cytidylyltransferase 2 (CDS2, O95674); CDP-diacylglycerol--glycerol-3-phosphate 3-phosphatidyltransferase, mitochondrial (PGS1, Q32NB8); Phosphatidylglycerophosphatase and protein-tyrosine phosphatase 1 (PTPMT1, Q8WUK0); Cardiolipin synthase (CRLS1, Q9UJA2); Glycerol-3-phosphate acyltransferase

Genes in the diagram:
GPAM

Metabolites:
CDP-DG(i-21:0/a-25:0); Coenzyme A; Cytidine monophosphate; Cytidine triphosphate; Dihydroxyacetone phosphate; Glycerol 3-phosphate; Hydrogen Ion; LysoPA(8:0/0:0); NAD; NADH; Octanoyl-CoA; PA(8:0/18:0); PG(16:0/16:0); Phosphate; Pyrophosphate; Stearoyl-CoA; Water

References:
PMID 16678169, PMID 21173190, PMID 22409430, PMID 18238778, PMID 24549054, PMID 7772607, PMID 14702039, PMID 17974005